Exchange/demand reaction in Dietzia cinnamea P4
Subsystem of AGORA 1.03 Dietzia cinnamea P4, a genome-scale metabolic model of Dietzia cinnamea P4. It holds 140 reactions and 100 genes.

- ATP + H2O -> ADP + H+ + phosphate in the cytosol. Demand for ATP, Cytosolic, no gene assigned.
- -> DNA replication in the cytosol. DNA replication, encoded by g.28335.CDS.1085 and g.28335.CDS.1022 and g.28335.CDS.2232 and unknown gene and (g.28335.CDS.617 or g.28335.CDS.701) and g.28335.CDS.693 and unknown genes and g.28335.CDS.1486 and g.28335.CDS.2197 and g.28335.CDS.1617 and g.28335.CDS.1060 and g.28335.CDS.2026 and g.28335.CDS.2297 and g.28335.CDS.3189 and g.28335.CDS.1520 and g.28335.CDS.161 and unknown genes and g.28335.CDS.1484 and g.28335.CDS.1600 and g.28335.CDS.2508.
- -> Protein biosynthesis in the cytosol. Protein biosynthesis, encoded by g.28335.CDS.734 and g.28335.CDS.365 and g.28335.CDS.456 and g.28335.CDS.675 and g.28335.CDS.2543 and g.28335.CDS.286 and g.28335.CDS.938 and g.28335.CDS.825 and g.28335.CDS.1306 and g.28335.CDS.1282 and g.28335.CDS.598 and g.28335.CDS.2236 and g.28335.CDS.31 and g.28335.CDS.2947 and g.28335.CDS.862 and g.28335.CDS.652 and g.28335.CDS.549 and unknown gene and g.28335.CDS.795 and g.28335.CDS.2975 and g.28335.CDS.2713 and g.28335.CDS.1642 and g.28335.CDS.148 and g.28335.CDS.3028 and g.28335.CDS.447 and g.28335.CDS.837 and g.28335.CDS.1827 and g.28335.CDS.188 and unknown gene and g.28335.CDS.528 and g.28335.CDS.244 and g.28335.CDS.220 and unknown gene and g.28335.CDS.989 and g.28335.CDS.84 and unknown gene and g.28335.CDS.711 and g.28335.CDS.818 and g.28335.CDS.2 and g.28335.CDS.2139 and g.28335.CDS.1515 and g.28335.CDS.409 and g.28335.CDS.339 and g.28335.CDS.2289 and g.28335.CDS.2275 and g.28335.CDS.2399 and g.28335.CDS.2154 and g.28335.CDS.1526 and g.28335.CDS.129 and g.28335.CDS.2465 and g.28335.CDS.2266 and g.28335.CDS.2392 and g.28335.CDS.472 and g.28335.CDS.424 and g.28335.CDS.2722 and g.28335.CDS.195 and g.28335.CDS.2570 and g.28335.CDS.999 and g.28335.CDS.1822 and g.28335.CDS.694 and g.28335.CDS.2355 and g.28335.CDS.215 and g.28335.CDS.2703 and g.28335.CDS.185 and g.28335.CDS.2790 and g.28335.CDS.3006 and g.28335.CDS.1773 and unknown gene and g.28335.CDS.3020 and g.28335.CDS.2866 and g.28335.CDS.332 and g.28335.CDS.464 and unknown gene and g.28335.CDS.777 and g.28335.CDS.1794 and g.28335.CDS.1737 and g.28335.CDS.1463.
- -> RNA transcription in the cytosol. RNA transcription, encoded by g.28335.CDS.2144 and g.28335.CDS.1763 and g.28335.CDS.2665 and unknown gene and g.28335.CDS.1670 and g.28335.CDS.2901 and g.28335.CDS.2103 and g.28335.CDS.1489 and unknown gene and g.28335.CDS.565 and g.28335.CDS.538 and g.28335.CDS.1831 and g.28335.CDS.676.
Boundary reactions, cytosol, leaves the system: 2-(Hydroxymethyl)phenol; 5-Methylthio-D-ribose; L-homocysteine.
Boundary reactions, cytosol, both ways: 4,5-dihydroxy-2,3-pentanedione; Produced biomass.
Boundary reactions, extracellular space, both ways: 1,2-Diacyl-sn-glycerol (dioctadecanoyl, n-C18:0); 12-Dehydrocholate; meso-2,6-Diaminoheptanedioate; 2-Demethylmenaquinone 8; 2-Oxobutanoate; L-dopa; 3-methyl-2-oxopentanoate; 4-Aminobenzoate; 5-hydroxy-L-tryptophan; acetate; acetaldehyde; N-acetyl-D-glucosamine; Adenosine; Adenosylcobalamin; L-alanine; L-alanyl-L-aspartate; L-alanyl-L-glutamine; L-alanyl-L-glutamate; L-alanylglycine; L-alanyl-L-histidine; L-alanyl-L-leucine; L-alanyl-L-threonine; Arbutin; L-asparagine; L-aspartate(1-); Biotin; calcium(2+); Cob(I)alamin; Cob(II)alamin; Cadmium; L-cysteinylglycine; Choline; Cholate; Citrate; Chloride; carbon dioxide; Co2+; cytosine; Cu2+; L-cysteine; Cytidine; 2-deoxyadenosine; Deoxycytidine; dopaminium(1+); Fe2+; Fe3+; Folate; Formate; D-Fructose; galactitol; D-Glucosamine; glycolaldehyde; D-glucose; L-glutamine; L-glutamate(1-); Glycine; Glycyl-L-asparagine; Glycyl-L-aspartate; glycine betaine; Glycerol; Glycerol 3-phosphate; Gly-Cys; Glycyl-L-glutamine; Glycyl-L-glutamate; Glycylleucine; Glycyl-L-methionine; Glycylphenylalanine; Glycylproline; Glycyl-L-tyrosine; Reduced glutathione; Guanine; proton; Water; Hydrogen sulfide; Hg2+; L-histidine; histamium; Hypoxanthine; Inosine; potassium; L-leucine; L-lysinium(1+); Maltose; Maltohexaose; maltotriose; D-Mannose; L-methionine; L-methionyl-L-alanine; magnesium; Mn2+; D-Mannitol; Menaquinone 8; Sodium; Nicotinate; Ammonium; Nitrite; Nitrate; O2; octadecenoate (n-C18:1); Ornithine; Lead; L-phenylalanine; Protoheme; hydrogenphosphate; propionate; L-proline; Pyridoxamine; Pyridoxal; Pyridoxine; Ubiquinone-8; Salicin; D-glucitol; L-serine; Siroheme; sulfate; Spermidine; serotonin(1+); Succinate; Sucrose; Thiamin; L-threonine; Thymidine; Trehalose; L-tryptophan; tryptaminium; tyraminium; L-tyrosine; uracil; Uridine; L-valine; Zinc.